2702.100 (emmamglass/Gardnerella_Pangenome), a genome-scale metabolic model of Gardnerella vaginalis: subsystems with one or two reactions
The model file names no subsystems; reactions are grouped by the subsystem or pathway that their identifiers have in BiGG, VMH, KEGG or MetaCyc, so a group may be only a fragment of its pathway.
Identifiers like gva:HMPREF0424_0790 are KEGG genes, often of other species, which seem to stand in for this genome's matching genes.

Pentose and glucuronate interconversions
1. GALU (rxn38117_c), EC 2.7.7.9
   Glucose-1-phosphate + UTP ⇌ UDP-glucose + PPi  (cytosol)
   Genes: gva:HMPREF0424_0790

Ubiquinone and other terpenoid-quinone biosynthesis
1. Tyrosine Transaminase (rxn37937_c), EC 2.6.1.1, 2.6.1.5, 2.6.1.57
   L-Tyrosine + 2-Oxoglutarate ⇌ p-hydroxyphenylpyruvate + L-Glutamate  (cytosol)
   Genes: gva:HMPREF0424_1220 or gva:HMPREF0424_0235
2. rxn04673 (rxn04673_c), EC 2.5.1.-
   1-4-Dihydroxy-2-naphthoate + Phytyl diphosphate → Demethylphylloquinone + CO2 + PPi + 2 H+  (cytosol)
   Genes: gva:HMPREF0424_0615

Benzoate degradation
1. 4-Carboxymethylbut-3-en-4-olide enol-lactonohydrolase (rxn02144_c), EC 3.1.1.24
   3-oxoadipate-enol-lactone + H2O ⇌ 3-Oxoadipate + H+  (cytosol)
   Genes: gau:GAU_3020

N-Glycan biosynthesis
1. GDPmannose:dolichyl-phosphate O-beta-D-mannosyltransferase (rxn05918_c), EC 2.4.1.83
   GDP-mannose + Dolichyl phosphate + H+ ⇌ Dolichyl phosphate D-mannose + GDP  (cytosol)
   Genes: nph:NP_4658A

Nitrogen metabolism
1. ATP:carbamate phosphotransferase (rxn01016_c), EC 2.7.2.2
   Carbamate + ATP ⇌ ADP + Carbamoylphosphate  (cytosol)
   Genes: ome:OLMES_5582 or gva:HMPREF0424_0918 or gva:HMPREF0424_0917 or haxi:HAALTHF_04080n
2. reduced ferredoxin:dinitrogen oxidoreductase (ATP-hydrolysing) (rxn06874_c), EC 1.18.6.1
   N2 + 16 H2O + 16 ATP + 8 Reducedferredoxin ⇌ H2 + 16 ADP + 16 Phosphate + 2 NH3 + 6 H+ + 8 Oxidizedferredoxin  (cytosol)
   Genes: mdv:C5Q96_04625 or con:TQ29_04800

Taurine and hypotaurine metabolism
1. Acetate Kinase (Ec:2.7.2.1) (rxn34299_c), EC 2.7.2.15
   Acetate + ATP ⇌ Acetylphosphate + ADP  (cytosol)
   Genes: gva:HMPREF0424_0623
2. Acetyl-Coa:Phosphate Acetyltransferase (rxn34298_c), EC 2.3.1.8
   Phosphate + Acetyl-CoA ⇌ CoA + Acetylphosphate  (cytosol)
   Genes: gva:HMPREF0424_0624

Biotin metabolism
1. Biotin:CoA ligase (AMP-forming) (rxn00792_c), EC 6.2.1.11, 6.3.4.10, 6.3.4.11
   BIOT + ATP → Biotinyl-5-AMP + PPi  (cytosol)
   Genes: wci:WS105_0555 or gva:HMPREF0424_1201
2. Biotinyl-5'-AMP:apo-[carboxylase] ligase (AMP-forming) (rxn06864_c), EC 6.3.4.10, 6.3.4.11, 6.3.4.15
   Apo-[carboxylase] + Biotinyl-5-AMP ⇌ AMP + 2 H+ + Holo-[carboxylase]  (cytosol)
   Genes: wci:WS105_0555 or gva:HMPREF0424_1201

Metabolism of xenobiotics by cytochrome P450
1. Trichloroethanol:NAD+ oxidoreductase (rxn32682_c), EC 1.1.1.1
   Chloral hydrate + NADH + H+ ⇌ Trichloroethanol + H2O + NAD  (cytosol)
   Genes: gvg:HMPREF0421_20841

Chloroalkane and chloroalkene degradation
1. cis-3-Chloro-2-propene-1-ol:NAD+ oxidoreductase (rxn14089_c), EC 1.1.1.1
   cis-3-Chloro-2-propene-1-ol + NAD ⇌ cis-3-Chloroallyl aldehyde + NADH + H+  (cytosol)
   Genes: gvg:HMPREF0421_20841 or gva:HMPREF0424_0254
2. Reduced Ferredoxin:Acetylene Oxidoreductase (Atp-Hydrolysing) (rxn06926_c), EC 1.18.6.1
   Ethyne + H2O + ATP + H+ + Reducedferredoxin ⇌ Ethylene + ADP + Phosphate + Oxidizedferredoxin  (cytosol)
   Genes: mdv:C5Q96_04625 or con:TQ29_04800

Naphthalene degradation
1. Alcohol:Nad+ Oxidoreductase (rxn31891_c), EC 1.1.1.1
   (2-Naphthyl)methanol + NAD ⇌ 2-Naphthaldehyde + NADH + H+  (cytosol)
   Genes: gvg:HMPREF0421_20841 or gva:HMPREF0424_0254
2. 1-Hydroxymethylnaphthalene:Nad+ Oxidoreductase (rxn04726_c), EC 1.1.1.1
   1-Naphthalenemethanol + NAD ⇌ 1-Naphthaldehyde + NADH + H+  (cytosol)
   Genes: gvg:HMPREF0421_20841 or gva:HMPREF0424_0254

Fatty Acid Degradation
1. primary_alcohol:NAD+ oxidoreductase (rxn05871_c), EC 1.1.1.1, 1.1.1.71
   1-Alcohol + NAD ⇌ RCHO + NADH + H+  (cytosol)
   Genes: gvg:HMPREF0421_20841 or gva:HMPREF0424_0254
2. Acetyl-Coa C-Acyltransferase, Putative / 3-Ketoacyl-Coa Thiolase, Putative (rxn31210_c), EC 2.3.1.9
   2 Acetyl-CoA ⇌ CoA + Acetoacetyl-CoA  (cytosol)
   Genes: gva:HMPREF0424_0362

Retinol metabolism
1. Retinol Dehydrogenase (rxn32074_c), EC 1.1.1.1, 1.1.1.105
   Retinol + NAD ⇌ Retinal + NADH + H+  (cytosol)
   Genes: gvg:HMPREF0421_20841

Glyoxylate and dicarboxylate metabolism
1. Formyltetrahydrofolate Hydrolase (rxn32194_c), EC 3.5.1.10
   H2O + 10-Formyltetrahydrofolate ⇌ Formate + H+ + Tetrahydrofolate  (cytosol)
   Genes: sali:L593_08190
2. Phosphoglycolate Phosphatase, Glyoxysomal (rxn35247_c), EC 3.1.3.18
   2-Phosphoglycolate + H2O → Glycolate + Phosphate  (cytosol)
   Genes: gva:HMPREF0424_0795 or cgy:CGLY_10085

D-Alanine metabolism
1. ALAR (rxn38030_c), EC 5.1.1.1
   L-Alanine ⇌ D-Alanine  (cytosol)
   Genes: rrs:RoseRS_2559 or gva:HMPREF0424_1052 or cms:CMS0521
2. ALAALAr (rxn38070_c), EC 6.3.2.4
   2 D-Alanine + ATP → ADP + Phosphate + H+ + Ala-Ala  (cytosol)
   Genes: gva:HMPREF0424_1233

molybdenum cofactor biosynthesis
1. Adenylyl-Molybdopterin:Molybdate Molybdate Transferase (Amp-Forming) (rxn16583_c), EC 2.10.1.1
   Molybdate + 5'-O-{[({[(5aR,8R,9aR)-2-amino-4-oxo-6-sulfanyl-7-sulfido-3,5,5a,8,9a,10-hexahydro-4H-pyrano[3,2-g]pteridin-8-yl]methoxy}phosphinato)oxy]phosphinato}adenosine + H+ ⇌ Mo-molybdopterin + H2O + AMP  (cytosol)
   Genes: iva:Isova_2221 or lxl:KDY119_02433 or aai:AARI_04680

Sphingolipid metabolism
1. Sulfatide sulfohydrolase (rxn06798_c), EC 3.1.6.1, 3.1.6.8
   Sulfatide + H2O ⇌ Cerebroside + Sulfate + H+  (cytosol)
   Genes: vir:X953_15095

Steroid hormone biosynthesis
1. Estrone 3-sulfate sulfohydrolase (rxn02798_c), EC 3.1.6.1, 3.1.6.2
   Estrone 3-sulfate + H2O → Estrone + Sulfate + H+  (cytosol)
   Genes: vir:X953_15095

Sulfur metabolism
1. alkanesulfonate, reduced-FMN:oxygen oxidoreductase (rxn07204_c), EC 1.14.14.5
   Alkanesulfonate + O2 + FMNH2 ⇌ Sulfite + H2O + FMN + RCHO  (cytosol)
   Genes: pam:PANA_1376

Butanoate metabolism
1. 4-Hydroxybutanoate:NAD+ oxidoreductase (rxn38972_c), EC 1.1.1.61, 1.2.1.16
   4-Oxobutanoate + NADH + H+ ⇌ 4-Hydroxybutanoate + NAD  (cytosol)
   Genes: gva:HMPREF0424_0561
2. butanal dehydrogenase (rxn34627_c), EC 1.2.1.10, 1.2.1.57, 1.2.1.87
   Butanal + NAD + CoA ⇌ Butyryl-CoA + NADH + H+  (cytosol)
   Genes: gva:HMPREF0424_0254

Caprolactam degradation
1. epsilon-Caprolactone lactonohydrolase (rxn02663_c), EC 3.1.1.-, 3.1.1.17
   2-Oxepanone + H2O → 6-Hydroxyhexanoate + H+  (cytosol)
   Genes: lmoi:VV02_08280

Zeatin biosynthesis
1. delta2-isopentenyl-diphosphate:tRNA isopentenyltransferase (rxn14073_c), EC 2.5.1.75
   tRNA + DMAPP ⇌ tRNA containing 6-isopentenyladenosine + PPi  (cytosol)
   Genes: gva:HMPREF0424_1090

Histidine metabolism
1. 5-Amino-2-oxopentanoate:2-oxoglutarate aminotransferase (rxn38148_c), EC 2.6.1.9
   imidazole acetol-phosphate + L-Glutamate ⇌ L-histidinol-phosphate + 2-Oxoglutarate  (cytosol)
   Genes: gva:HMPREF0424_0235
2. L-Histidine Carboxy-Lyase (Histamine-Forming) (rxn00866_c), EC 4.1.1.22, 4.1.1.28
   H+ + L-Histidine → Histamine + CO2  (cytosol)

ribose phosphorylation
1. D-Ribose Pyranase (rxn11775_c), EC 5.-.-.-, 5.4.99.-, 5.4.99.62
   Ribose ⇌ beta-D-Ribofuranose  (cytosol)
   Genes: gva:HMPREF0424_1335

Nitrotoluene degradation
1. rxn07824 (rxn07824_c), EC 1.12.99.6, 1.2.7.1, 1.2.99.2
   2,4-Diamino-6-nitrotoluene ⇌ 2,4-Diamino-6-hydroxylaminotoluene  (cytosol)
   Genes: cthm:CFE_0172

Biosynthesis of ansamycins
1. 1-deoxy-1-imino-D-erythrose 4-phosphate synthase (rxn38499_c), EC 2.2.1.1
   Aminofructose 6-phosphate + ribose-5-phosphate ⇌ Iminoerythrose 4-phosphate + Sedoheptulose7-phosphate  (cytosol)
   Genes: gva:HMPREF0424_0902

cyanate degradation
1. Carbonic acid hydro-lyase (rxn37640_c), EC 4.2.1.1
   H+ + H2CO3 ⇌ H2O + CO2  (cytosol)
   Genes: gvh:HMPREF9231_0030

Styrene degradation
1. Acrylamidase (rxn38278_c), EC 3.5.1.4
   Acrylamide + H2O → Acrylate + NH3  (cytosol)
   Genes: lagg:B0E33_10030

Tryptophan metabolism
1. Indole Acetamide Hydrolase (rxn38702_c), EC 3.5.1.4
   Indole-3-acetamide + H2O → Indoleacetate + NH3  (cytosol)
   Genes: lagg:B0E33_10030

superpathway of seleno-compound metabolism
1. O3-Acetyl-L-serine acetate-lyase (adding hydrogen sulfide) (rxn35480_c), EC 2.5.1.47
   O-Acetyl-L-serine + Selenide ⇌ Acetate + Selenocysteine  (cytosol)
   Genes: gvg:HMPREF0421_21031 or pfla:Pflav_073950

Synthesis and degradation of ketone bodies
1. Hydroxymethylglutaryl Coa Synthase, Mitochondrial (rxn30395_c), EC 2.3.3.10, 4.1.3.5
   Acetoacetyl-CoA + H2O + Acetyl-CoA → CoA + H+ + HMG-CoA  (cytosol)
   Genes: gva:HMPREF0424_0359

Chlorocyclohexane and chlorobenzene degradation
1. Chloroacetic acid halidohydrolase (rxn03599_c), EC 3.8.1.2, 3.8.1.3
   Chloroacetic acid + H2O ⇌ Cl- + H+ + Glycolate  (cytosol)
   Genes: gva:HMPREF0424_0848

Fatty acid elongation
1. Acetyl-Coa C-Acyltransferase, Putative / 3-Ketoacyl-Coa Thiolase, Putative (rxn19980_c), EC 2.3.1.16, 2.3.1.9
   Acetyl-CoA + Butyryl-CoA ⇌ 3-Oxohexanoyl-CoA + CoA  (cytosol)
   Genes: gva:HMPREF0424_0362

Ascorbate and aldarate metabolism
1. rxn07486 (rxn07486_c), EC 2.7.1.69
   L-Ascorbate + Protein N-pros-phosphohistidine ⇌ L-Ascorbate 6-phosphate + Protein histidine  (cytosol)
   Genes: gva:HMPREF0424_0633

Butirosin and neomycin biosynthesis
1. FMN reductase (rxn13939_c), EC 1.5.1.-, 1.5.1.29, 1.5.1.38
   NADPH + FMN + H+ ⇌ NADP + FMNH2  (cytosol)
   Genes: gvg:HMPREF0421_20229

Cyanoamino acid metabolism
1. (R)-Prunasin beta-D-glucohydrolase (rxn15343_c), EC 3.2.1.118
   H2O + (R)-Prunasin ⇌ Mandelonitrile + ALPHA-D-GLUCOSE  (cytosol)
   Genes: now:GBF35_11770
2. amygdalin beta-glucosidase (rxn15387_c), EC 3.2.1.117
   (R)-Prunasin + ALPHA-D-GLUCOSE ⇌ (R)-Amygdalin + H2O  (cytosol)
   Genes: now:GBF35_11770

Phenylpropanoid biosynthesis
1. Beta-D-Glucosyl-2-Coumarinate Glucohydrolase (rxn33569_c), EC 3.2.1.21
   beta-D-Glucosyl-2-coumarinate + H2O ⇌ 2-Coumarinate + beta-D-Glucose  (cytosol)
   Genes: now:GBF35_11770

enterobacterial common antigen biosynthesis
1. Udp-N-Acetyl-D-Glucosamine:Undecaprenyl-Phosphate N-Acetyl-D-Glucosamine Phosphotransferase (rxn08040_c), EC 2.7.8.33
   UDP-N-acetylglucosamine + Undecaprenylphosphate ⇌ Undecaprenyl diphospho N-acetyl-glucosamine + UMP  (cytosol)
   Genes: gva:HMPREF0424_1083

Steroid biosynthesis
1. (S)-2,3-Epoxysqualene mutase (cyclizing, cycloartenol-forming) (rxn02291_c), EC 5.4.99.8
   Squalene 2,3-oxide ⇌ Cycloartenol  (cytosol)

superpathway of coenzyme A biosynthesis III (mammals)
1. type III pantothenate kinase (rxn42076_c), EC 2.7.1.33
   ADP + H+ → ATP + PAN  (cytosol)

hydrogen sulfide biosynthesis II (mammalian)
1. rxn45238_c
   L-Cysteine ⇌ (2R)-2-azaniumyl-4-{[(2R)-2-azaniumyl-2-carboxylatoethyl]sulfanyl}butanoate + H2S  (cytosol)

assimilatory sulfate reduction II
1. SULFITE-REDUCTASE-FERREDOXIN-RXN (rxn27266_c), EC 1.8.7.1
   6 Oxidized-ferredoxins + 3 H2O + H2S ⇌ 6 Reduced-ferredoxins + 6 H+ + Sulfite  (cytosol)

superpathway of indole-3-acetate conjugate biosynthesis
1. rxn46381_c
   ATP + L-Leucine + Indoleacetate → PPi + AMP + H+  (cytosol)

oleate biosynthesis III (cyanobacteria)
1. glycerol-3-phosphate acyltransferase (C18:0) (rxn34959_c)
   Glycerol-3-phosphate + Stearoyl-[acyl-carrier protein] ⇌ 1-octadecanoyl-sn-glycerol 3-phosphate + ACP  (cytosol)

lovastatin biosynthesis
1. Acyl-Coa:Malonyl-Coa C-Acyltransferase (Decarboxylating, Oxoacyl- And Enoyl-Reducing, Thioester-Hydrolysing) (rxn07217_c), EC 2.3.1.161
   11 NADPH + S-Adenosyl-L-methionine + Acetyl-CoA + 18 H+ + 8 Malonyl-CoA → 6 H2O + 11 NADP + 9 CoA + 8 CO2 + S-Adenosyl-homocysteine + Dihydromonacolin L  (cytosol)

sulfide oxidation IV (metazoa)
1. rxn40668_c
   GSH + H2S2O3 ⇌ S-Sulfanylglutathione + Sulfite  (cytosol)

superpathway of chorismate metabolism
1. rxn47399_c, EC 2.6.1.85
   L-Glutamate → L-Glutamine + Chorismate  (cytosol)

superpathway of phospholipid biosynthesis I (bacteria)
1. Cytidine Diphosphoglyceride Pyrophosphorylase (rxn36662_c), EC 2.7.7.41
   (2R)-2,3-bis(octadecanoyloxy)propyl phosphate + CTP ⇌ PPi + CDP-1,2-dioctadecanoylglycerol  (cytosol)

sulfur oxidation II (Fe+3-dependent)
1. SULFFEOXIDO-RXN (rxn27262_c)
   3 H2O + 4 fe3 + S-Sulfanylglutathione → 4 Fe2+ + GSH + 5 H+ + Sulfite  (cytosol)

archaetidylserine and archaetidylethanolamine biosynthesis
1. rxn45744_c
   16 Oxidized-ferredoxins + (2S)-2,3-bis{[(3R,7R,11R)-3,7,11,15-tetramethylhexadecyl]oxy}propyl phosphate ⇌ 16 H+ + 2,3-Bis-O-(geranylgeranyl)glycerol 1-phosphate + 16 Reduced-ferredoxins  (cytosol)

hydrogen sulfide biosynthesis I
1. RXN0-6945 (rxn26463_c)
   H+ + Mercaptopyruvate ⇌ Pyruvate + H2S  (cytosol)

nitrite-dependent anaerobic methane oxidation
1. R09996 (rxn16842_c)
   2 NO ⇌ O2 + N2  (cytosol)

hydrogen production I
1. bifurcating [FeFe] hydrogenase (rxn22535_c), EC 1.12.1.4
   NAD + 2 H2 + 2 Oxidized-ferredoxins ⇌ NADH + 3 H+ + 2 Reduced-ferredoxins  (cytosol)